Pathway: Metabolic pathways - Pseudoduganella armeniaca (part 1 of 9)
KEGG pathway masz01100
Organism: Pseudoduganella armeniaca (Prokaryotes > Bacteria > Betaproteobacteria > Pseudoduganella)
Derived from the reference map by orthology, which does not show that the pathway is active here.
Class: Pathway map

Fatty acid biosynthesis, elongation (module M00083, complete in this genome):
1. Acetyl-[acyl-carrier protein] + Malonyl-[acyl-carrier protein] <=> Acetoacetyl-[acp]. Acetyl-[acyl-carrier protein] + Malonyl-[acyl-carrier protein] <=> Acetoacetyl-[acp] + CO2 + Acyl-carrier protein (R04355, EC 2.3.1.179). Catalysed by 3-oxoacyl-[acyl-carrier-protein] synthase II: fabF (C9I28_19390).
2. Acetoacetyl-[acp] <=> (3R)-3-Hydroxybutanoyl-[acyl-carrier protein]. (3R)-3-Hydroxybutanoyl-[acyl-carrier protein] + NADP+ <=> Acetoacetyl-[acp] + NADPH + H+ (R04533, EC 1.1.1.100). Catalysed by 3-oxoacyl-[acyl-carrier protein] reductase: C9I28_00050, C9I28_08480, C9I28_09535, fabG (C9I28_19400).
3. (3R)-3-Hydroxybutanoyl-[acyl-carrier protein] <=> But-2-enoyl-[acyl-carrier protein]. (3R)-3-Hydroxybutanoyl-[acyl-carrier protein] <=> But-2-enoyl-[acyl-carrier protein] + H2O (R04428, EC 4.2.1.59). Catalysed by 3-hydroxyacyl-[acyl-carrier-protein] dehydratase: fabZ (C9I28_17385).
4. But-2-enoyl-[acyl-carrier protein] <=> Butyryl-[acp]. Butyryl-[acp] + NAD+ <=> But-2-enoyl-[acyl-carrier protein] + NADH + H+ (R04429, EC 1.3.1.9). Catalysed by enoyl-[acyl-carrier protein] reductase I: C9I28_11855. Alternatively: Butyryl-[acp] + NADP+ <=> But-2-enoyl-[acyl-carrier protein] + NADPH + H+ (R04430, EC 1.3.1.10). Catalysed by enoyl-[acyl-carrier protein] reductase I: C9I28_11855.
5. Butyryl-[acp] + Malonyl-[acyl-carrier protein] <=> 3-Oxohexanoyl-[acp]. Butyryl-[acp] + Malonyl-[acyl-carrier protein] <=> 3-Oxohexanoyl-[acp] + CO2 + Acyl-carrier protein (R04952, EC 2.3.1.179). Catalysed by 3-oxoacyl-[acyl-carrier-protein] synthase II: fabF.
6. 3-Oxohexanoyl-[acp] <=> (3R)-3-Hydroxyhexanoyl-[acyl-carrier protein]. (3R)-3-Hydroxyhexanoyl-[acyl-carrier protein] + NADP+ <=> 3-Oxohexanoyl-[acp] + NADPH + H+ (R04953, EC 1.1.1.100). Catalysed by 3-oxoacyl-[acyl-carrier protein] reductase: C9I28_00050, C9I28_08480, C9I28_09535, fabG.
7. (3R)-3-Hydroxyhexanoyl-[acyl-carrier protein] <=> trans-Hex-2-enoyl-[acp]. (3R)-3-Hydroxyhexanoyl-[acyl-carrier protein] <=> trans-Hex-2-enoyl-[acp] + H2O (R04954, EC 4.2.1.59). Catalysed by 3-hydroxyacyl-[acyl-carrier-protein] dehydratase: fabZ.
8. trans-Hex-2-enoyl-[acp] <=> Hexanoyl-[acp]. Hexanoyl-[acp] + NAD+ <=> trans-Hex-2-enoyl-[acp] + NADH + H+ (R04955, EC 1.3.1.9). Catalysed by enoyl-[acyl-carrier protein] reductase I: C9I28_11855. Alternatively: Hexanoyl-[acp] + NADP+ <=> trans-Hex-2-enoyl-[acp] + NADPH + H+ (R04956, EC 1.3.1.10). Catalysed by enoyl-[acyl-carrier protein] reductase I: C9I28_11855.
9. Hexanoyl-[acp] + Malonyl-[acyl-carrier protein] <=> 3-Oxooctanoyl-[acp]. Hexanoyl-[acp] + Malonyl-[acyl-carrier protein] <=> 3-Oxooctanoyl-[acp] + CO2 + Acyl-carrier protein (R04957, EC 2.3.1.179). Catalysed by 3-oxoacyl-[acyl-carrier-protein] synthase II: fabF.
10. 3-Oxooctanoyl-[acp] <=> (3R)-3-Hydroxyoctanoyl-[acyl-carrier protein]. (3R)-3-Hydroxyoctanoyl-[acyl-carrier protein] + NADP+ <=> 3-Oxooctanoyl-[acp] + NADPH + H+ (R04536, EC 1.1.1.100). Catalysed by 3-oxoacyl-[acyl-carrier protein] reductase: C9I28_00050, C9I28_08480, C9I28_09535, fabG.
11. (3R)-3-Hydroxyoctanoyl-[acyl-carrier protein] <=> trans-Oct-2-enoyl-[acp]. (3R)-3-Hydroxyoctanoyl-[acyl-carrier protein] <=> trans-Oct-2-enoyl-[acp] + H2O (R04537, EC 4.2.1.59). Catalysed by 3-hydroxyacyl-[acyl-carrier-protein] dehydratase: fabZ.
12. trans-Oct-2-enoyl-[acp] <=> Octanoyl-[acp]. Octanoyl-[acp] + NAD+ <=> trans-Oct-2-enoyl-[acp] + NADH + H+ (R04958, EC 1.3.1.9). Catalysed by enoyl-[acyl-carrier protein] reductase I: C9I28_11855. Alternatively: Octanoyl-[acp] + NADP+ <=> trans-Oct-2-enoyl-[acp] + NADPH + H+ (R04959, EC 1.3.1.10). Catalysed by enoyl-[acyl-carrier protein] reductase I: C9I28_11855.
13. Octanoyl-[acp] + Malonyl-[acyl-carrier protein] <=> 3-Oxodecanoyl-[acp]. Octanoyl-[acp] + Malonyl-[acyl-carrier protein] <=> 3-Oxodecanoyl-[acp] + CO2 + Acyl-carrier protein (R04960, EC 2.3.1.179). Catalysed by 3-oxoacyl-[acyl-carrier-protein] synthase II: fabF.
14. 3-Oxodecanoyl-[acp] <=> (3R)-3-Hydroxydecanoyl-[acyl-carrier protein]. (3R)-3-Hydroxydecanoyl-[acyl-carrier protein] + NADP+ <=> 3-Oxodecanoyl-[acp] + NADPH (R04534, EC 1.1.1.100). Catalysed by 3-oxoacyl-[acyl-carrier protein] reductase: C9I28_00050, C9I28_08480, C9I28_09535, fabG.
15. (3R)-3-Hydroxydecanoyl-[acyl-carrier protein] <=> trans-Dec-2-enoyl-[acp]. (3R)-3-Hydroxydecanoyl-[acyl-carrier protein] <=> trans-Dec-2-enoyl-[acp] + H2O (R04535, EC 4.2.1.59). Catalysed by 3-hydroxyacyl-[acyl-carrier-protein] dehydratase: fabZ.
16. trans-Dec-2-enoyl-[acp] <=> Decanoyl-[acp]. Decanoyl-[acp] + NAD+ <=> trans-Dec-2-enoyl-[acp] + NADH + H+ (R04961, EC 1.3.1.9). Catalysed by enoyl-[acyl-carrier protein] reductase I: C9I28_11855. Alternatively: Decanoyl-[acp] + NADP+ <=> trans-Dec-2-enoyl-[acp] + NADPH + H+ (R04962, EC 1.3.1.10). Catalysed by enoyl-[acyl-carrier protein] reductase I: C9I28_11855.
17. Decanoyl-[acp] + Malonyl-[acyl-carrier protein] <=> 3-Oxododecanoyl-[acp]. Decanoyl-[acp] + Malonyl-[acyl-carrier protein] <=> 3-Oxododecanoyl-[acp] + CO2 + Acyl-carrier protein (R04963, EC 2.3.1.179). Catalysed by 3-oxoacyl-[acyl-carrier-protein] synthase II: fabF.
18. 3-Oxododecanoyl-[acp] <=> (3R)-3-Hydroxydodecanoyl-[acyl-carrier protein]. (3R)-3-Hydroxydodecanoyl-[acyl-carrier protein] + NADP+ <=> 3-Oxododecanoyl-[acp] + NADPH + H+ (R04964, EC 1.1.1.100). Catalysed by 3-oxoacyl-[acyl-carrier protein] reductase: C9I28_00050, C9I28_08480, C9I28_09535, fabG.
19. (3R)-3-Hydroxydodecanoyl-[acyl-carrier protein] <=> trans-Dodec-2-enoyl-[acp]. (3R)-3-Hydroxydodecanoyl-[acyl-carrier protein] <=> trans-Dodec-2-enoyl-[acp] + H2O (R04965, EC 4.2.1.59). Catalysed by 3-hydroxyacyl-[acyl-carrier-protein] dehydratase: fabZ.
20. trans-Dodec-2-enoyl-[acp] <=> Dodecanoyl-[acyl-carrier protein]. Dodecanoyl-[acyl-carrier protein] + NAD+ <=> trans-Dodec-2-enoyl-[acp] + NADH + H+ (R04724, EC 1.3.1.9). Catalysed by enoyl-[acyl-carrier protein] reductase I: C9I28_11855. Alternatively: Dodecanoyl-[acyl-carrier protein] + NADP+ <=> trans-Dodec-2-enoyl-[acp] + NADPH + H+ (R04725, EC 1.3.1.10). Catalysed by enoyl-[acyl-carrier protein] reductase I: C9I28_11855.
21. Dodecanoyl-[acyl-carrier protein] + Malonyl-[acyl-carrier protein] <=> 3-Oxotetradecanoyl-[acp]. Dodecanoyl-[acyl-carrier protein] + Malonyl-[acyl-carrier protein] <=> 3-Oxotetradecanoyl-[acp] + CO2 + Acyl-carrier protein (R04726, EC 2.3.1.179). Catalysed by 3-oxoacyl-[acyl-carrier-protein] synthase II: fabF.
22. 3-Oxotetradecanoyl-[acp] <=> (3R)-3-Hydroxytetradecanoyl-[acyl-carrier protein]. (3R)-3-Hydroxytetradecanoyl-[acyl-carrier protein] + NADP+ <=> 3-Oxotetradecanoyl-[acp] + NADPH + H+ (R04566, EC 1.1.1.100). Catalysed by 3-oxoacyl-[acyl-carrier protein] reductase: C9I28_00050, C9I28_08480, C9I28_09535, fabG.
23. (3R)-3-Hydroxytetradecanoyl-[acyl-carrier protein] <=> trans-Tetradec-2-enoyl-[acp]. (3R)-3-Hydroxytetradecanoyl-[acyl-carrier protein] <=> trans-Tetradec-2-enoyl-[acp] + H2O (R04568, EC 4.2.1.59). Catalysed by 3-hydroxyacyl-[acyl-carrier-protein] dehydratase: fabZ.
24. trans-Tetradec-2-enoyl-[acp] <=> Tetradecanoyl-[acp]. Tetradecanoyl-[acp] + NAD+ <=> trans-Tetradec-2-enoyl-[acp] + NADH + H+ (R04966, EC 1.3.1.9). Catalysed by enoyl-[acyl-carrier protein] reductase I: C9I28_11855. Alternatively: Tetradecanoyl-[acp] + NADP+ <=> trans-Tetradec-2-enoyl-[acp] + NADPH + H+ (R04967, EC 1.3.1.10). Catalysed by enoyl-[acyl-carrier protein] reductase I: C9I28_11855.
25. Tetradecanoyl-[acp] + Malonyl-[acyl-carrier protein] <=> 3-Oxohexadecanoyl-[acp]. Tetradecanoyl-[acp] + Malonyl-[acyl-carrier protein] <=> 3-Oxohexadecanoyl-[acp] + CO2 + Acyl-carrier protein (R04968, EC 2.3.1.179). Catalysed by 3-oxoacyl-[acyl-carrier-protein] synthase II: fabF.
26. 3-Oxohexadecanoyl-[acp] <=> (3R)-3-Hydroxypalmitoyl-[acyl-carrier protein]. (3R)-3-Hydroxypalmitoyl-[acyl-carrier protein] + NADP+ <=> 3-Oxohexadecanoyl-[acp] + NADPH + H+ (R04543, EC 1.1.1.100). Catalysed by 3-oxoacyl-[acyl-carrier protein] reductase: C9I28_00050, C9I28_08480, C9I28_09535, fabG.
27. (3R)-3-Hydroxypalmitoyl-[acyl-carrier protein] <=> trans-Hexadec-2-enoyl-[acp]. (3R)-3-Hydroxypalmitoyl-[acyl-carrier protein] <=> trans-Hexadec-2-enoyl-[acp] + H2O (R04544, EC 4.2.1.59). Catalysed by 3-hydroxyacyl-[acyl-carrier-protein] dehydratase: fabZ.
28. trans-Hexadec-2-enoyl-[acp] <=> Hexadecanoyl-[acp]. Hexadecanoyl-[acp] + NAD+ <=> trans-Hexadec-2-enoyl-[acp] + NADH + H+ (R04969, EC 1.3.1.9). Catalysed by enoyl-[acyl-carrier protein] reductase I: C9I28_11855. Alternatively: Hexadecanoyl-[acp] + NADP+ <=> trans-Hexadec-2-enoyl-[acp] + NADPH + H+ (R04970, EC 1.3.1.10). Catalysed by enoyl-[acyl-carrier protein] reductase I: C9I28_11855.

Citrate cycle (TCA cycle, Krebs cycle) (module M00009, complete in this genome):
1. Acetyl-CoA + Oxaloacetate <=> Citrate. Citrate + CoA <=> Acetyl-CoA + H2O + Oxaloacetate (R00351, EC 2.3.3.1, 2.3.3.5). Catalysed by citrate synthase: gltA (C9I28_21390); 2-methylcitrate synthase: C9I28_09975.
2. Citrate <=> Isocitrate. Citrate <=> cis-Aconitate + H2O (R01325, EC 4.2.1.3). Catalysed by aconitate hydratase: acnA (C9I28_21440). Then: Isocitrate <=> cis-Aconitate + H2O (R01900, EC 4.2.1.3). Catalysed by aconitate hydratase: acnA. Alternatively: Citrate <=> Isocitrate (R01324, EC 4.2.1.3). Catalysed by aconitate hydratase: acnA.
3. Isocitrate <=> 2-Oxoglutarate. Isocitrate + NADP+ <=> Oxalosuccinate + NADPH + H+ (R01899, EC 1.1.1.42). Catalysed by isocitrate dehydrogenase: C9I28_09890, C9I28_09900. Then: Oxalosuccinate <=> 2-Oxoglutarate + CO2 (R00268, EC 1.1.1.42). Catalysed by isocitrate dehydrogenase: C9I28_09890, C9I28_09900. Alternatively: Isocitrate + NADP+ <=> 2-Oxoglutarate + CO2 + NADPH + H+ (R00267, EC 1.1.1.42). Catalysed by isocitrate dehydrogenase: C9I28_09890, C9I28_09900.
4. 2-Oxoglutarate + Enzyme N6-(lipoyl)lysine => [Dihydrolipoyllysine-residue succinyltransferase] S-succinyldihydrolipoyllysine. 2-Oxoglutarate + Thiamin diphosphate <=> 3-Carboxy-1-hydroxypropyl-ThPP + CO2 (R00621, EC 1.2.4.2). Catalysed by 2-oxoglutarate dehydrogenase E1 component: sucA (C9I28_21335). Then: 3-Carboxy-1-hydroxypropyl-ThPP + Enzyme N6-(lipoyl)lysine <=> [Dihydrolipoyllysine-residue succinyltransferase] S-succinyldihydrolipoyllysine + Thiamin diphosphate (R03316, EC 1.2.4.2). Catalysed by 2-oxoglutarate dehydrogenase E1 component: sucA. Alternatively: 2-Oxoglutarate + Enzyme N6-(lipoyl)lysine <=> [Dihydrolipoyllysine-residue succinyltransferase] S-succinyldihydrolipoyllysine + CO2 (R01700, EC 1.2.4.2). Catalysed by 2-oxoglutarate dehydrogenase E1 component: sucA.
5. [Dihydrolipoyllysine-residue succinyltransferase] S-succinyldihydrolipoyllysine => Succinyl-CoA + Enzyme N6-(dihydrolipoyl)lysine. Succinyl-CoA + Enzyme N6-(dihydrolipoyl)lysine <=> CoA + [Dihydrolipoyllysine-residue succinyltransferase] S-succinyldihydrolipoyllysine (R02570, EC 2.3.1.61). Catalysed by 2-oxoglutarate dehydrogenase E2 component (dihydrolipoamide succinyltransferase): C9I28_21330.
6. Enzyme N6-(dihydrolipoyl)lysine <=> Enzyme N6-(lipoyl)lysine. Enzyme N6-(dihydrolipoyl)lysine + NAD+ <=> Enzyme N6-(lipoyl)lysine + NADH + H+ (R07618, EC 1.8.1.4). Catalysed by dihydrolipoyl dehydrogenase: C9I28_00745, lpdA (C9I28_21320), lpdA (C9I28_23520).
7. Succinyl-CoA <=> Succinate. ATP + Succinate + CoA <=> ADP + Orthophosphate + Succinyl-CoA (R00405, EC 6.2.1.5). Catalysed by succinyl-CoA synthetase alpha subunit: C9I28_04385; succinyl-CoA synthetase beta subunit: C9I28_04380. Alternatively: Succinyl-CoA + Acetate <=> Acetyl-CoA + Succinate (R10343, EC 2.8.3.18). Catalysed by succinyl-CoA:acetate CoA-transferase: C9I28_21485.
8. Succinate <=> Fumarate. Quinone + Succinate <=> Hydroquinone + Fumarate (R02164, EC 1.3.5.1). Catalysed by succinate dehydrogenase flavoprotein subunit: C9I28_21405; succinate dehydrogenase iron-sulfur subunit: sdhB (C9I28_21400); succinate dehydrogenase cytochrome b subunit: sdhC (C9I28_21415); succinate dehydrogenase membrane anchor subunit: sdhD (C9I28_21410).
9. Fumarate <=> (S)-Malate. (S)-Malate <=> Fumarate + H2O (R01082, EC 4.2.1.2). Catalysed by fumarate hydratase, class I: C9I28_08440; fumarate hydratase, class II: fumC (C9I28_09095).
10. (S)-Malate <=> Oxaloacetate. (S)-Malate + NAD+ <=> Oxaloacetate + NADH + H+ (R00342, EC 1.1.1.37). Catalysed by malate dehydrogenase: C9I28_21425.

Heme biosynthesis, plants and bacteria, glutamate => heme (module M00121, complete in this genome):
1. L-Glutamate <=> L-Glutamyl-tRNA(Glu). tRNA(Glu) + L-Glutamate + ATP <=> L-Glutamyl-tRNA(Glu) + Diphosphate + AMP (R05578, EC 6.1.1.17). Catalysed by glutamyl-tRNA synthetase: C9I28_19690.
2. L-Glutamyl-tRNA(Glu) <=> (S)-4-Amino-5-oxopentanoate. L-Glutamyl-tRNA(Glu) + NADPH + H+ <=> (S)-4-Amino-5-oxopentanoate + tRNA(Glu) + NADP+ (R04109, EC 1.2.1.70). Catalysed by glutamyl-tRNA reductase: C9I28_02500.
3. (S)-4-Amino-5-oxopentanoate <=> 5-Aminolevulinate. 5-Aminolevulinate <=> (S)-4-Amino-5-oxopentanoate (R02272, EC 5.4.3.8). Catalysed by glutamate-1-semialdehyde 2,1-aminomutase: hemL (C9I28_05710).
4. 5-Aminolevulinate <=> Porphobilinogen. 2 5-Aminolevulinate <=> Porphobilinogen + 2 H2O (R00036, EC 4.2.1.24). Catalysed by porphobilinogen synthase: C9I28_26215.
5. Porphobilinogen <=> Hydroxymethylbilane. 4 Porphobilinogen + H2O <=> Hydroxymethylbilane + 4 Ammonia (R00084, EC 2.5.1.61). Catalysed by hydroxymethylbilane synthase: C9I28_11285.
6. Hydroxymethylbilane <=> Uroporphyrinogen III. Hydroxymethylbilane <=> Uroporphyrinogen III + H2O (R03165, EC 4.2.1.75). Catalysed by uroporphyrinogen-III synthase: C9I28_11290.
7. Uroporphyrinogen III <=> Coproporphyrinogen III. Uroporphyrinogen III <=> Coproporphyrinogen III + 4 CO2 (R03197, EC 4.1.1.37). Catalysed by uroporphyrinogen decarboxylase: C9I28_00765.
8. Coproporphyrinogen III <=> Protoporphyrinogen IX. Coproporphyrinogen III + Oxygen <=> Protoporphyrinogen IX + 2 CO2 + 2 H2O (R03220, EC 1.3.3.3). Catalysed by coproporphyrinogen III oxidase: C9I28_24090. Alternatively: Coproporphyrinogen III + 2 S-Adenosyl-L-methionine <=> Protoporphyrinogen IX + 2 CO2 + 2 L-Methionine + 2 5'-Deoxyadenosine (R06895, EC 1.3.98.3). Catalysed by oxygen-independent coproporphyrinogen III oxidase: hemN (C9I28_01410), hemN (C9I28_16365).
9. Protoporphyrinogen IX <=> Protoporphyrin. Protoporphyrinogen IX + 3 Oxygen <=> Protoporphyrin + 3 Hydrogen peroxide (R03222, EC 1.3.3.4). Catalysed by protoporphyrinogen/coproporphyrinogen III oxidase: C9I28_14880. Alternatively: Protoporphyrinogen IX + 3 Acceptor <=> Protoporphyrin + 3 Reduced acceptor (R12605, EC 1.3.99.-). Catalysed by protoporphyrinogen IX oxidase: C9I28_03810.
10. Protoporphyrin <=> Heme. Protoporphyrin + Fe2+ <=> Heme + 2 H+ (R00310, EC 4.98.1.1). Catalysed by protoporphyrin/coproporphyrin ferrochelatase: C9I28_04075.

Valine/isoleucine biosynthesis, pyruvate => valine / 2-oxobutanoate => isoleucine (module M00019, complete in this genome):
1. Pyruvate <=> (S)-2-Acetolactate. (S)-2-Acetolactate + CO2 <=> 2 Pyruvate (R00226, EC 2.2.1.6). Catalysed by acetolactate synthase I/II/III large subunit: C9I28_07165, ilvB (C9I28_20780); acetolactate synthase I/III small subunit: C9I28_20775.
2. (S)-2-Acetolactate <=> 3-Hydroxy-3-methyl-2-oxobutanoic acid (R05071, EC 1.1.1.86). Catalysed by ketol-acid reductoisomerase: C9I28_20770.
3. 3-Hydroxy-3-methyl-2-oxobutanoic acid => (R)-2,3-Dihydroxy-3-methylbutanoate. (R)-2,3-Dihydroxy-3-methylbutanoate + NADP+ <=> 3-Hydroxy-3-methyl-2-oxobutanoic acid + NADPH + H+ (R04440, EC 1.1.1.86). Catalysed by ketol-acid reductoisomerase: C9I28_20770.
  Alternative to steps 2-3: (S)-2-Acetolactate => (R)-2,3-Dihydroxy-3-methylbutanoate. (R)-2,3-Dihydroxy-3-methylbutanoate + NADP+ <=> (S)-2-Acetolactate + NADPH + H+ (R04439, EC 1.1.1.86). Catalysed by ketol-acid reductoisomerase: C9I28_20770.
4. (R)-2,3-Dihydroxy-3-methylbutanoate <=> 3-Methyl-2-oxobutanoic acid. (R)-2,3-Dihydroxy-3-methylbutanoate <=> 3-Methyl-2-oxobutanoic acid + H2O (R04441, EC 4.2.1.9). Catalysed by dihydroxy-acid dehydratase: C9I28_23580.
5. 3-Methyl-2-oxobutanoic acid <=> L-Valine. L-Valine + 2-Oxoglutarate <=> 3-Methyl-2-oxobutanoic acid + L-Glutamate (R01214, EC 2.6.1.42). Catalysed by branched-chain amino acid aminotransferase: C9I28_05905, C9I28_10890.
6. New starting compound: 2-Oxobutanoate <=> (S)-2-Aceto-2-hydroxybutanoate. Pyruvate + 2-Oxobutanoate <=> (S)-2-Aceto-2-hydroxybutanoate + CO2 (R08648, EC 2.2.1.6). Catalysed by acetolactate synthase I/II/III large subunit: C9I28_07165, ilvB; acetolactate synthase I/III small subunit: C9I28_20775.
7. (S)-2-Aceto-2-hydroxybutanoate <=> (R)-3-Hydroxy-3-methyl-2-oxopentanoate (R05069, EC 1.1.1.86). Catalysed by ketol-acid reductoisomerase: C9I28_20770.
8. (R)-3-Hydroxy-3-methyl-2-oxopentanoate => (R)-2,3-Dihydroxy-3-methylpentanoate. (R)-2,3-Dihydroxy-3-methylpentanoate + NADP+ <=> (R)-3-Hydroxy-3-methyl-2-oxopentanoate + NADPH + H+ (R05068, EC 1.1.1.86). Catalysed by ketol-acid reductoisomerase: C9I28_20770.
9. (R)-2,3-Dihydroxy-3-methylpentanoate <=> (S)-3-Methyl-2-oxopentanoic acid. (R)-2,3-Dihydroxy-3-methylpentanoate <=> (S)-3-Methyl-2-oxopentanoic acid + H2O (R05070, EC 4.2.1.9). Catalysed by dihydroxy-acid dehydratase: C9I28_23580.
10. (S)-3-Methyl-2-oxopentanoic acid <=> L-Isoleucine. L-Isoleucine + 2-Oxoglutarate <=> (S)-3-Methyl-2-oxopentanoic acid + L-Glutamate (R02199, EC 2.6.1.42). Catalysed by branched-chain amino acid aminotransferase: C9I28_05905, C9I28_10890.

De novo purine biosynthesis, PRPP + glutamine => IMP (module M00048, complete in this genome):
1. 5-Phospho-alpha-D-ribose 1-diphosphate + L-Glutamine <=> 5-Phosphoribosylamine. 5-Phosphoribosylamine + Diphosphate + L-Glutamate <=> L-Glutamine + 5-Phospho-alpha-D-ribose 1-diphosphate + H2O (R01072, EC 2.4.2.14). Catalysed by amidophosphoribosyltransferase: C9I28_21800.
2. 5-Phosphoribosylamine <=> 5'-Phosphoribosylglycinamide. ATP + 5-Phosphoribosylamine + Glycine <=> ADP + Orthophosphate + 5'-Phosphoribosylglycinamide (R04144, EC 6.3.4.13). Catalysed by phosphoribosylamine---glycine ligase: C9I28_24085.
3. 5'-Phosphoribosylglycinamide <=> 5'-Phosphoribosyl-N-formylglycinamide. 10-Formyltetrahydrofolate + 5'-Phosphoribosylglycinamide <=> Tetrahydrofolate + 5'-Phosphoribosyl-N-formylglycinamide (R04325, EC 2.1.2.2). Catalysed by phosphoribosylglycinamide formyltransferase 1: C9I28_23325.
4. 5'-Phosphoribosyl-N-formylglycinamide <=> 2-(Formamido)-N1-(5'-phosphoribosyl)acetamidine. ATP + 5'-Phosphoribosyl-N-formylglycinamide + L-Glutamine + H2O <=> ADP + Orthophosphate + 2-(Formamido)-N1-(5'-phosphoribosyl)acetamidine + L-Glutamate (R04463, EC 6.3.5.3). Catalysed by phosphoribosylformylglycinamidine synthase: C9I28_15660.
5. 2-(Formamido)-N1-(5'-phosphoribosyl)acetamidine <=> Aminoimidazole ribotide. ATP + 2-(Formamido)-N1-(5'-phosphoribosyl)acetamidine <=> ADP + Orthophosphate + Aminoimidazole ribotide (R04208, EC 6.3.3.1). Catalysed by phosphoribosylformylglycinamidine cyclo-ligase: C9I28_04305.
6. Aminoimidazole ribotide <=> 5-Carboxyamino-1-(5-phospho-D-ribosyl)imidazole. ATP + Aminoimidazole ribotide + HCO3- <=> ADP + Orthophosphate + 5-Carboxyamino-1-(5-phospho-D-ribosyl)imidazole (R07404, EC 6.3.4.18). Catalysed by 5-(carboxyamino)imidazole ribonucleotide synthase: C9I28_04480.
7. 5-Carboxyamino-1-(5-phospho-D-ribosyl)imidazole <=> 1-(5-Phospho-D-ribosyl)-5-amino-4-imidazolecarboxylate (R07405, EC 5.4.99.18). Catalysed by 5-(carboxyamino)imidazole ribonucleotide mutase: purE (C9I28_04475).
8. 1-(5-Phospho-D-ribosyl)-5-amino-4-imidazolecarboxylate <=> 1-(5'-Phosphoribosyl)-5-amino-4-(N-succinocarboxamide)-imidazole. ATP + 1-(5-Phospho-D-ribosyl)-5-amino-4-imidazolecarboxylate + L-Aspartate <=> ADP + Orthophosphate + 1-(5'-Phosphoribosyl)-5-amino-4-(N-succinocarboxamide)-imidazole (R04591, EC 6.3.2.6). Catalysed by phosphoribosylaminoimidazole-succinocarboxamide synthase: C9I28_04470.
9. 1-(5'-Phosphoribosyl)-5-amino-4-(N-succinocarboxamide)-imidazole <=> 1-(5'-Phosphoribosyl)-5-amino-4-imidazolecarboxamide. 1-(5'-Phosphoribosyl)-5-amino-4-(N-succinocarboxamide)-imidazole <=> Fumarate + 1-(5'-Phosphoribosyl)-5-amino-4-imidazolecarboxamide (R04559, EC 4.3.2.2). Catalysed by adenylosuccinate lyase: C9I28_03525.
10. 1-(5'-Phosphoribosyl)-5-amino-4-imidazolecarboxamide <=> 1-(5'-Phosphoribosyl)-5-formamido-4-imidazolecarboxamide. 10-Formyltetrahydrofolate + 1-(5'-Phosphoribosyl)-5-amino-4-imidazolecarboxamide <=> Tetrahydrofolate + 1-(5'-Phosphoribosyl)-5-formamido-4-imidazolecarboxamide (R04560, EC 2.1.2.3). Catalysed by phosphoribosylaminoimidazolecarboxamide formyltransferase / IMP cyclohydrolase: purH (C9I28_06595).
11. 1-(5'-Phosphoribosyl)-5-formamido-4-imidazolecarboxamide <=> IMP. IMP + H2O <=> 1-(5'-Phosphoribosyl)-5-formamido-4-imidazolecarboxamide (R01127, EC 3.5.4.10). Catalysed by phosphoribosylaminoimidazolecarboxamide formyltransferase / IMP cyclohydrolase: purH.

Glycolysis (Embden-Meyerhof pathway), glucose => pyruvate (module M00001, complete in this genome):
1. alpha-D-Glucose <=> alpha-D-Glucose 6-phosphate. ATP + alpha-D-Glucose <=> ADP + alpha-D-Glucose 6-phosphate (R01786, EC 2.7.1.2). Catalysed by glucokinase: C9I28_08235, C9I28_23660.
2. alpha-D-Glucose 6-phosphate <=> D-Fructose 6-phosphate (R13199, EC 5.3.1.9). Catalysed by glucose-6-phosphate isomerase: C9I28_22490.
3. D-Fructose 6-phosphate <=> D-Fructose 1,6-bisphosphate. ATP + D-Fructose 6-phosphate <=> ADP + D-Fructose 1,6-bisphosphate (R00756, EC 2.7.1.11). Catalysed by ATP-dependent phosphofructokinase / diphosphate-dependent phosphofructokinase: C9I28_04320.
4. D-Fructose 1,6-bisphosphate <=> Glycerone phosphate + D-Glyceraldehyde 3-phosphate (R01068, EC 4.1.2.13). Catalysed by fructose-bisphosphate aldolase, class II: C9I28_04465.
5. Glycerone phosphate <=> D-Glyceraldehyde 3-phosphate. D-Glyceraldehyde 3-phosphate <=> Glycerone phosphate (R01015, EC 5.3.1.1). Catalysed by triosephosphate isomerase (TIM): C9I28_20565.
6. D-Glyceraldehyde 3-phosphate <=> 3-Phospho-D-glyceroyl phosphate. D-Glyceraldehyde 3-phosphate + Orthophosphate + NAD+ <=> 3-Phospho-D-glyceroyl phosphate + NADH + H+ (R01061, EC 1.2.1.12). Catalysed by glyceraldehyde 3-phosphate dehydrogenase (phosphorylating): gap (C9I28_08140).
7. 3-Phospho-D-glyceroyl phosphate <=> 3-Phospho-D-glycerate. ATP + 3-Phospho-D-glycerate <=> ADP + 3-Phospho-D-glyceroyl phosphate (R01512, EC 2.7.2.3). Catalysed by phosphoglycerate kinase: pgk (C9I28_04455).
8. 3-Phospho-D-glycerate <=> 2-Phospho-D-glycerate. 2-Phospho-D-glycerate <=> 3-Phospho-D-glycerate (R01518, EC 5.4.2.11). Catalysed by 2,3-bisphosphoglycerate-dependent phosphoglycerate mutase: C9I28_27175; 2,3-bisphosphoglycerate-dependent phosphoglycerate mutase: C9I28_06580.
9. 2-Phospho-D-glycerate <=> Phosphoenolpyruvate. 2-Phospho-D-glycerate <=> Phosphoenolpyruvate + H2O (R00658, EC 4.2.1.11). Catalysed by enolase 1/2/3: C9I28_22220.
10. Phosphoenolpyruvate <=> Pyruvate. ATP + Pyruvate <=> ADP + Phosphoenolpyruvate (R00200, EC 2.7.1.40). Catalysed by pyruvate kinase: pyk (C9I28_04460).

Lysine biosynthesis, succinyl-DAP pathway, aspartate => lysine (module M00016, complete in this genome):
1. L-Aspartate <=> 4-Phospho-L-aspartate. ATP + L-Aspartate <=> ADP + 4-Phospho-L-aspartate (R00480, EC 2.7.2.4). Catalysed by aspartate kinase: C9I28_12440.
2. 4-Phospho-L-aspartate <=> L-Aspartate 4-semialdehyde. L-Aspartate 4-semialdehyde + Orthophosphate + NADP+ <=> 4-Phospho-L-aspartate + NADPH + H+ (R02291, EC 1.2.1.11). Catalysed by aspartate-semialdehyde dehydrogenase: asd (C9I28_21850).
3. L-Aspartate 4-semialdehyde <=> (2S,4S)-4-Hydroxy-2,3,4,5-tetrahydrodipicolinate. L-Aspartate 4-semialdehyde + Pyruvate <=> (2S,4S)-4-Hydroxy-2,3,4,5-tetrahydrodipicolinate + H2O (R10147, EC 4.3.3.7). Catalysed by 4-hydroxy-tetrahydrodipicolinate synthase: C9I28_22110.
4. (2S,4S)-4-Hydroxy-2,3,4,5-tetrahydrodipicolinate <=> 2,3,4,5-Tetrahydrodipicolinate. 2,3,4,5-Tetrahydrodipicolinate + NAD+ + H2O <=> (2S,4S)-4-Hydroxy-2,3,4,5-tetrahydrodipicolinate + NADH + H+ (R04198, EC 1.17.1.8). Catalysed by 4-hydroxy-tetrahydrodipicolinate reductase: C9I28_03735. Alternatively: 2,3,4,5-Tetrahydrodipicolinate + NADP+ + H2O <=> (2S,4S)-4-Hydroxy-2,3,4,5-tetrahydrodipicolinate + NADPH + H+ (R04199, EC 1.17.1.8). Catalysed by 4-hydroxy-tetrahydrodipicolinate reductase: C9I28_03735.
5. 2,3,4,5-Tetrahydrodipicolinate <=> N-Succinyl-2-L-amino-6-oxoheptanedioate. Succinyl-CoA + 2,3,4,5-Tetrahydrodipicolinate + H2O <=> CoA + N-Succinyl-2-L-amino-6-oxoheptanedioate (R04365, EC 2.3.1.117). Catalysed by 2,3,4,5-tetrahydropyridine-2,6-dicarboxylate N-succinyltransferase: dapD (C9I28_20095).
6. N-Succinyl-2-L-amino-6-oxoheptanedioate <=> N-Succinyl-LL-2,6-diaminoheptanedioate. N-Succinyl-LL-2,6-diaminoheptanedioate + 2-Oxoglutarate <=> N-Succinyl-2-L-amino-6-oxoheptanedioate + L-Glutamate (R04475, EC 2.6.1.17). Catalysed by N-succinyldiaminopimelate aminotransferase: C9I28_20090.
7. N-Succinyl-LL-2,6-diaminoheptanedioate <=> LL-2,6-Diaminoheptanedioate. N-Succinyl-LL-2,6-diaminoheptanedioate + H2O <=> Succinate + LL-2,6-Diaminoheptanedioate (R02734, EC 3.5.1.18). Catalysed by succinyl-diaminopimelate desuccinylase: C9I28_07700, C9I28_20110.
8. LL-2,6-Diaminoheptanedioate <=> meso-2,6-Diaminoheptanedioate (R02735, EC 5.1.1.7). Catalysed by diaminopimelate epimerase: C9I28_27040.
9. meso-2,6-Diaminoheptanedioate <=> L-Lysine. meso-2,6-Diaminoheptanedioate <=> L-Lysine + CO2 (R00451, EC 4.1.1.20). Catalysed by diaminopimelate decarboxylase: C9I28_02715, C9I28_17000, lysA (C9I28_26180).

Cobalamin biosynthesis, cobyrinate a,c-diamide => cobalamin (module M00122, complete in this genome):
1. Cob(II)yrinate a,c diamide <=> Adenosyl cobyrinate a,c diamide. 2 ATP + 2 Cob(II)yrinate a,c diamide + [Reduced NADPH---hemoprotein reductase] <=> 2 Triphosphate + 2 Adenosyl cobyrinate a,c diamide + [Oxidized NADPH---hemoprotein reductase] (R12184, EC 2.5.1.17). Catalysed by cob(I)alamin adenosyltransferase: C9I28_06815; cob(I)alamin adenosyltransferase: cobO (C9I28_06045).
2. Adenosyl cobyrinate a,c diamide <=> Adenosyl cobyrinate hexaamide. Adenosyl cobyrinate a,c diamide + 4 L-Glutamine + 4 ATP + 4 H2O <=> Adenosyl cobyrinate hexaamide + 4 L-Glutamate + 4 Orthophosphate + 4 ADP (R05225, EC 6.3.5.10). Catalysed by adenosylcobyric acid synthase: C9I28_06015.
3. Adenosyl cobyrinate hexaamide <=> Adenosyl cobinamide. ATP + Adenosyl cobyrinate hexaamide + (R)-1-Aminopropan-2-ol <=> ADP + Orthophosphate + Adenosyl cobinamide (R07302, EC 6.3.1.10). Catalysed by cobalamin biosynthesis protein CobC: C9I28_06025; adenosylcobinamide-phosphate synthase: C9I28_06030, C9I28_08935.
4. Adenosyl cobinamide <=> Adenosyl cobinamide phosphate. Adenosyl cobinamide + ATP <=> Adenosyl cobinamide phosphate + ADP (R05221, EC 2.7.1.156). Catalysed by adenosylcobinamide kinase / adenosylcobinamide-phosphate guanylyltransferase: C9I28_06035. Alternatively: Adenosyl cobinamide + GTP <=> Adenosyl cobinamide phosphate + GDP (R06558, EC 2.7.1.156). Catalysed by adenosylcobinamide kinase / adenosylcobinamide-phosphate guanylyltransferase: C9I28_06035.
  Alternative to steps 3-4: Adenosyl cobyrinate hexaamide <=> Adenosyl cobinamide phosphate. Adenosyl cobyrinate hexaamide + D-1-Aminopropan-2-ol O-phosphate + ATP <=> Adenosyl cobinamide phosphate + ADP + Orthophosphate (R06529, EC 6.3.1.10). Catalysed by cobalamin biosynthesis protein CobC: C9I28_06025; adenosylcobinamide-phosphate synthase: C9I28_06030, C9I28_08935.
5. Adenosyl cobinamide phosphate <=> Adenosine-GDP-cobinamide. Adenosyl cobinamide phosphate + GTP <=> Adenosine-GDP-cobinamide + Diphosphate (R05222, EC 2.7.7.62). Catalysed by adenosylcobinamide kinase / adenosylcobinamide-phosphate guanylyltransferase: C9I28_06035.
6. New starting compound: Dimethylbenzimidazole <=> N1-(5-Phospho-alpha-D-ribosyl)-5,6-dimethylbenzimidazole. Nicotinate D-ribonucleotide + Dimethylbenzimidazole <=> Nicotinate + N1-(5-Phospho-alpha-D-ribosyl)-5,6-dimethylbenzimidazole + H+ (R04148, EC 2.4.2.21). Catalysed by nicotinate-nucleotide--dimethylbenzimidazole phosphoribosyltransferase: cobT (C9I28_06080).
